1950527.0 (lanl/friendlyNets): Nicotinate and nicotinamide metabolism
Organism: Bacteroidales bacterium UBA3834
11 reactions and 9 genes.
The model file names no subsystems; reactions are grouped by the subsystem or pathway that their identifiers have in BiGG, VMH, KEGG or MetaCyc, so a group may be only a fragment of its pathway.

reaction | equation | compartment | EC | gene rule | PMID
Nicotinamide ribonucleotide phosphohydrolase | H2O + Nicotinamide ribonucleotide → N-Ribosylnicotinamide + Phosphate | cytosol | 3.1.3.5 | MDA3823972.1 | -
N-Ribosylnicotinamide:orthophosphate ribosyltransferase | Phosphate + N-Ribosylnicotinamide ⇌ Nicotinamide + H+ + Ribose 1-phosphate | cytosol | 2.4.2.1 | MDA3821671.1 | -
Nicotinate D-ribonucleoside:orthophosphate ribosyltransferase | Phosphate + Nicotinate D-ribonucleoside ⇌ Niacin + H+ + Ribose 1-phosphate | cytosol | 2.4.2.1 | MDA3821671.1 | -
Nicotinate D-ribonucleotide:diphosphate phosphoribosyltransferase | PRPP + Niacin → PPi + Nicotinate ribonucleotide | cytosol | 2.4.2.11 | - | -
Nicotinate D-ribonucleotide phosphohydrolase | Nicotinate ribonucleotide + H2O → Nicotinate D-ribonucleoside + Phosphate | cytosol | 3.1.3.5 | MDA3823972.1 or MDA3823468.1 | -
Nicotinamide-D-ribonucleotide amidohydrolase | H2O + Nicotinamide ribonucleotide ⇌ NH3 + Nicotinate ribonucleotide | cytosol | 3.5.1.42 | MDA3821730.1 | -
Nicotinate-nucleotide:pyrophosphate phosphoribosyltransferase (carboxylating) | Quinolinate + H+ + PRPP → CO2 + PPi + Nicotinate ribonucleotide | cytosol | 2.4.2.19 | MDA3821859.1 | -
ATP:NAD+ 2'-phosphotransferase | ATP + NAD → NADP + ADP + H+ | cytosol | 2.7.1.23 | MDA3822963.1 | -
L-aspartate:oxygen oxidoreductase | O2 + L-Aspartate → Iminoaspartate + H2O2 + H+ | cytosol | 1.4.3.16 | MDA3821630.1 | -
deamido-NAD+:ammonia ligase (AMP-forming) | Deamido-NAD + ATP + NH3 → NAD + PPi + AMP + 2 H+ | cytosol | 6.3.1.5, 6.3.5.1 | MDA3822025.1 or MDA3822547.1 | -
ATP:nicotinamide-nucleotide adenylyltransferase | ATP + Nicotinamide ribonucleotide → NAD + PPi | cytosol | 2.7.7.1, 2.7.7.18 | - | -